Degradation of aromatic compounds - Xanthomonas perforans
KEGG pathway xpe01220
Organism: Xanthomonas perforans (Prokaryotes > Bacteria > other Gammaproteobacteria > Xanthomonas)
Projected from a reference pathway through KEGG orthologs, so not all of it need apply to this organism.
Class: Pathway map

Microorganisms are known to be capable of degrading diverse chemical substances including man-made chemicals in the environment that are mostly aromatic compounds. This diagram illustrates combination patterns of reaction modules for biodegradation of aromatic compounds, consisting of three main types of ring dihydroxylation modules, followed by meta- or ortho-cleavage modules, together with an optional preprocessing module for converting methyl group to carboxyl group on the aromatic ring.

Reactions
2-Hydroxymuconate <=> gamma-Oxalocrotonate (R03966, EC 5.3.2.6). Catalysed by 4-oxalocrotonate tautomerase: BJD13_00330.
2-Hydroxy-2,4-pentadienoate => 4-Hydroxy-2-oxopentanoate. 2-Hydroxy-2,4-pentadienoate + H2O <=> 4-Hydroxy-2-oxopentanoate (R02601, EC 4.2.1.80). Catalysed by 2-keto-4-pentenoate hydratase: BJD13_16260.
2-Hydroxy-5-methyl-cis,cis-muconate <=> 2-Oxo-5-methyl-cis-muconate (R05389, EC 5.3.2.6). Catalysed by 4-oxalocrotonate tautomerase: BJD13_00330.
trans-Cinnamate => cis-3-(3-Carboxyethenyl)-3,5-cyclohexadiene-1,2-diol. trans-Cinnamate + Oxygen + NADH + H+ <=> cis-3-(3-Carboxyethenyl)-3,5-cyclohexadiene-1,2-diol + NAD+ (R06783, EC 1.14.12.19). Catalysed by 3-phenylpropionate/trans-cinnamate dioxygenase ferredoxin reductase component: BJD13_05020; 3-phenylpropionate/trans-cinnamate dioxygenase ferredoxin component: BJD13_01940.
p-Tolualdehyde => Toluate. p-Tolualdehyde + NADP+ + H2O <=> Toluate + NADPH + H+ (R05289, EC 1.2.1.28). Catalysed by benzaldehyde dehydrogenase (NAD): BJD13_15175.
2-Methylbenzaldehyde => o-Toluate. 2-Methylbenzaldehyde + NADP+ + H2O <=> o-Toluate + NADPH + H+ (R05663, EC 1.2.1.28). Catalysed by benzaldehyde dehydrogenase (NAD): BJD13_15175.
3-Methylbenzaldehyde => m-Methylbenzoate. 3-Methylbenzaldehyde + NADP+ + H2O <=> m-Methylbenzoate + NADPH + H+ (R05664, EC 1.2.1.28). Catalysed by benzaldehyde dehydrogenase (NAD): BJD13_15175.
2-Oxo-2,3-dihydrofuran-5-acetate => 3-Oxoadipate. 2-Oxo-2,3-dihydrofuran-5-acetate + H2O <=> 3-Oxoadipate (R02991, EC 3.1.1.24). Catalysed by 3-oxoadipate enol-lactonase: BJD13_15095.
Benzaldehyde => Benzoate. Benzaldehyde + NAD+ + H2O <=> Benzoate + NADH + H+ (R01419, EC 1.2.1.28). Catalysed by benzaldehyde dehydrogenase (NAD): BJD13_15175.
3,4-Dihydroxybenzoate => 3-Carboxy-cis,cis-muconate. 3,4-Dihydroxybenzoate + Oxygen <=> 3-Carboxy-cis,cis-muconate (R01631, EC 1.13.11.3). Catalysed by protocatechuate 3,4-dioxygenase, alpha subunit: BJD13_15105; protocatechuate 3,4-dioxygenase, beta subunit: BJD13_15110.
3-Carboxy-cis,cis-muconate => 2-Carboxy-2,5-dihydro-5-oxofuran-2-acetate. 2-Carboxy-2,5-dihydro-5-oxofuran-2-acetate <=> 3-Carboxy-cis,cis-muconate (R03307, EC 5.5.1.2). Catalysed by 3-carboxy-cis,cis-muconate cycloisomerase: BJD13_15100.
2-Carboxy-2,5-dihydro-5-oxofuran-2-acetate => 2-Oxo-2,3-dihydrofuran-5-acetate. 2-Carboxy-2,5-dihydro-5-oxofuran-2-acetate <=> 2-Oxo-2,3-dihydrofuran-5-acetate + CO2 (R03470, EC 4.1.1.44). Catalysed by 4-carboxymuconolactone decarboxylase: BJD13_01145, BJD13_01285, BJD13_15090.
4-Hydroxybenzoate => 3,4-Dihydroxybenzoate. 4-Hydroxybenzoate + Oxygen + NADPH + H+ <=> 3,4-Dihydroxybenzoate + NADP+ + H2O (R01298, EC 1.14.13.2). Catalysed by p-hydroxybenzoate 3-monooxygenase: BJD13_15165.
3-Hydroxybenzaldehyde => 3-Hydroxybenzoate. 3-Hydroxybenzaldehyde + NAD+ + H2O <=> 3-Hydroxybenzoate + NADH + H+ (R07667, EC 1.2.1.28). Catalysed by benzaldehyde dehydrogenase (NAD): BJD13_15175.
epsilon-Caprolactone => 6-Hydroxyhexanoic acid. epsilon-Caprolactone + H2O <=> 6-Hydroxyhexanoic acid (R03751, EC 3.1.1.17). Catalysed by gluconolactonase: BJD13_14140, BJD13_17710.
Phenylpropanoate => cis-3-(Carboxy-ethyl)-3,5-cyclo-hexadiene-1,2-diol. Phenylpropanoate + Oxygen + NADH + H+ <=> cis-3-(Carboxy-ethyl)-3,5-cyclo-hexadiene-1,2-diol + NAD+ (R06782, EC 1.14.12.19). Catalysed by 3-phenylpropionate/trans-cinnamate dioxygenase ferredoxin reductase component: BJD13_05020; 3-phenylpropionate/trans-cinnamate dioxygenase ferredoxin component: BJD13_01940.
1-Hydroxymethylnaphthalene => 1-Naphthaldehyde. 1-Hydroxymethylnaphthalene + NAD+ <=> 1-Naphthaldehyde + NADH + H+ (R06917, EC 1.1.1.1). Catalysed by S-(hydroxymethyl)glutathione dehydrogenase / alcohol dehydrogenase: BJD13_13050, BJD13_13445.
(2-Naphthyl)methanol => 2-Naphthaldehyde. (2-Naphthyl)methanol + NAD+ <=> 2-Naphthaldehyde + NADH + H+ (R06927, EC 1.1.1.1). Catalysed by S-(hydroxymethyl)glutathione dehydrogenase / alcohol dehydrogenase: BJD13_13050, BJD13_13445.
